Pathway: Biosynthesis of nucleotide sugars - Pseudomonas putida H8234
KEGG pathway pput01250
Organism: Pseudomonas putida H8234 (Prokaryotes > Bacteria > other Gammaproteobacteria > Pseudomonas)
Derived from the reference map by orthology, which does not show that the pathway is active here.
Class: Pathway map

[UDP-MurNAc biosynthesis, Fru-6P => UDP-MurNAc (module M00995, complete in this genome)]
Step 1: D-Fructose 6-phosphate => D-Glucosamine 6-phosphate. L-Glutamine + D-Fructose 6-phosphate <=> L-Glutamate + D-Glucosamine 6-phosphate (R00768, EC 2.6.1.16). Catalysed by glutamine---fructose-6-phosphate transaminase (isomerizing): L483_32185.
Step 2: D-Glucosamine 6-phosphate => alpha-D-Glucosamine 1-phosphate. alpha-D-Glucosamine 1-phosphate <=> D-Glucosamine 6-phosphate (R02060, EC 5.4.2.10). Catalysed by phosphoglucosamine mutase: glmM (L483_28150).
Step 3: alpha-D-Glucosamine 1-phosphate => N-Acetyl-alpha-D-glucosamine 1-phosphate. Acetyl-CoA + alpha-D-Glucosamine 1-phosphate <=> CoA + N-Acetyl-alpha-D-glucosamine 1-phosphate (R05332, EC 2.3.1.157). Catalysed by bifunctional UDP-N-acetylglucosamine pyrophosphorylase / glucosamine-1-phosphate N-acetyltransferase: L483_02960, glmU (L483_32195).
Step 4: N-Acetyl-alpha-D-glucosamine 1-phosphate => UDP-N-acetyl-alpha-D-glucosamine. UTP + N-Acetyl-alpha-D-glucosamine 1-phosphate <=> Diphosphate + UDP-N-acetyl-alpha-D-glucosamine (R00416, EC 2.7.7.23). Catalysed by bifunctional UDP-N-acetylglucosamine pyrophosphorylase / glucosamine-1-phosphate N-acetyltransferase: L483_02960, glmU.
Step 5: UDP-N-acetyl-alpha-D-glucosamine => UDP-N-acetyl-3-(1-carboxyvinyl)-D-glucosamine. Phosphoenolpyruvate + UDP-N-acetyl-alpha-D-glucosamine <=> UDP-N-acetyl-3-(1-carboxyvinyl)-D-glucosamine + Orthophosphate (R00660, EC 2.5.1.7). Catalysed by UDP-N-acetylglucosamine 1-carboxyvinyltransferase: L483_04695.
Step 6: UDP-N-acetyl-3-(1-carboxyvinyl)-D-glucosamine => UDP-N-acetylmuramate. UDP-N-acetylmuramate + NAD+ <=> UDP-N-acetyl-3-(1-carboxyvinyl)-D-glucosamine + NADH + H+ (R03191, EC 1.3.1.98). Catalysed by UDP-N-acetylmuramate dehydrogenase: L483_07040. Alternatively: UDP-N-acetylmuramate + NADP+ <=> UDP-N-acetyl-3-(1-carboxyvinyl)-D-glucosamine + NADPH + H+ (R03192, EC 1.3.1.98). Catalysed by UDP-N-acetylmuramate dehydrogenase: L483_07040.

[ADP-LDmanHep biosynthesis, sedoheptulose-7P => ADP-LDmanHep (module M00064, complete in this genome)]
Step 1: Sedoheptulose 7-phosphate <=> D-glycero-beta-D-manno-Heptose 7-phosphate (R05645, EC 5.3.1.28). Catalysed by D-sedoheptulose 7-phosphate isomerase: L483_27045.
Step 2: D-glycero-beta-D-manno-Heptose 7-phosphate => D-glycero-beta-D-manno-Heptose 1,7-bisphosphate. ATP + D-glycero-beta-D-manno-Heptose 7-phosphate <=> ADP + D-glycero-beta-D-manno-Heptose 1,7-bisphosphate (R05646, EC 2.7.1.167). Catalysed by D-beta-D-heptose 7-phosphate kinase / D-beta-D-heptose 1-phosphate adenosyltransferase: L483_29805.
Step 3: D-glycero-beta-D-manno-Heptose 1,7-bisphosphate => D-glycero-beta-D-manno-Heptose 1-phosphate. D-glycero-beta-D-manno-Heptose 1,7-bisphosphate + H2O <=> D-glycero-beta-D-manno-Heptose 1-phosphate + Orthophosphate (R05647, EC 3.1.3.82). Catalysed by D-glycero-D-manno-heptose 1,7-bisphosphate phosphatase: L483_32350.
Step 4: D-glycero-beta-D-manno-Heptose 1-phosphate => ADP-D-glycero-beta-D-manno-heptose. ATP + D-glycero-beta-D-manno-Heptose 1-phosphate <=> Diphosphate + ADP-D-glycero-beta-D-manno-heptose (R05644, EC 2.7.7.70). Catalysed by D-beta-D-heptose 7-phosphate kinase / D-beta-D-heptose 1-phosphate adenosyltransferase: L483_29805.
Step 5: ADP-D-glycero-beta-D-manno-heptose <=> ADP-L-glycero-beta-D-manno-heptose (R05176, EC 5.1.3.20). Catalysed by ADP-L-glycero-D-manno-heptose 6-epimerase: L483_17205.

[CMP-KDO biosynthesis, ribulose-5P => CMP-KDO (module M00063, complete in this genome)]
Step 1: D-Ribulose 5-phosphate => D-Arabinose 5-phosphate. D-Arabinose 5-phosphate <=> D-Ribulose 5-phosphate (R01530, EC 5.3.1.13). Catalysed by arabinose-5-phosphate isomerase: L483_04660.
Step 2: D-Arabinose 5-phosphate => 3-Deoxy-D-manno-octulosonate 8-phosphate. 3-Deoxy-D-manno-octulosonate 8-phosphate + Orthophosphate <=> Phosphoenolpyruvate + D-Arabinose 5-phosphate + H2O (R03254, EC 2.5.1.55). Catalysed by 2-dehydro-3-deoxyphosphooctonate aldolase (KDO 8-P synthase): L483_05635.
Step 3: 3-Deoxy-D-manno-octulosonate 8-phosphate => 3-Deoxy-D-manno-octulosonate. 3-Deoxy-D-manno-octulosonate 8-phosphate + H2O <=> 3-Deoxy-D-manno-octulosonate + Orthophosphate (R03350, EC 3.1.3.45). Catalysed by 3-deoxy-D-manno-octulosonate 8-phosphate phosphatase (KDO 8-P phosphatase): L483_04655.
Step 4: 3-Deoxy-D-manno-octulosonate => CMP-3-deoxy-D-manno-octulosonate. CTP + 3-Deoxy-D-manno-octulosonate <=> Diphosphate + CMP-3-deoxy-D-manno-octulosonate (R03351, EC 2.7.7.38). Catalysed by 3-deoxy-manno-octulosonate cytidylyltransferase (CMP-KDO synthetase): L483_07030.

[dTDP-L-Rha biosynthesis, Glc-1P => dTDP-L-Rha (module M00793, complete in this genome)]
Step 1: D-Glucose 1-phosphate => dTDP-glucose. dTTP + D-Glucose 1-phosphate <=> Diphosphate + dTDP-glucose (R02328, EC 2.7.7.24). Catalysed by glucose-1-phosphate thymidylyltransferase: L483_06465.
Step 2: dTDP-glucose => dTDP-4-oxo-6-deoxy-D-glucose. dTDP-glucose <=> dTDP-4-oxo-6-deoxy-D-glucose + H2O (R06513, EC 4.2.1.46). Catalysed by dTDP-glucose 4,6-dehydratase: L483_06475.
Step 3: dTDP-4-oxo-6-deoxy-D-glucose <=> dTDP-4-dehydro-beta-L-rhamnose (R06514, EC 5.1.3.13). Catalysed by dTDP-4-dehydrorhamnose 3,5-epimerase: L483_01065, L483_06460.
Step 4: dTDP-4-dehydro-beta-L-rhamnose => dTDP-L-rhamnose. dTDP-L-rhamnose + NADP+ <=> dTDP-4-dehydro-beta-L-rhamnose + NADPH + H+ (R02777, EC 1.1.1.133). Catalysed by dTDP-4-dehydrorhamnose reductase: L483_06470.

[UDP-MurNAc biosynthesis, anhMurNAc => UDP-MurNAc (module M00996, complete in this genome)]
Step 1: 1,6-Anhydro-N-acetyl-beta-muramate => N-Acetylmuramic acid 6-phosphate. ATP + 1,6-Anhydro-N-acetyl-beta-muramate + H2O <=> ADP + N-Acetylmuramic acid 6-phosphate (R12755, EC 2.7.1.170). Catalysed by anhydro-N-acetylmuramic acid kinase: L483_02205.
Step 2: N-Acetylmuramic acid 6-phosphate => N-Acetylmuramate. N-Acetylmuramic acid 6-phosphate + H2O <=> N-Acetylmuramate + Orthophosphate (R11785, EC 3.1.3.105). Catalysed by N-acetyl-D-muramate 6-phosphate phosphatase: L483_06345.
Step 3: N-Acetylmuramate => N-Acetylmuramic acid alpha-1-phosphate. N-Acetylmuramate + ATP <=> N-Acetylmuramic acid alpha-1-phosphate + ADP (R11024, EC 2.7.1.221). Catalysed by N-acetylmuramate 1-kinase: L483_02065.
Step 4: N-Acetylmuramic acid alpha-1-phosphate => UDP-N-acetylmuramate. N-Acetylmuramic acid alpha-1-phosphate + UTP <=> UDP-N-acetylmuramate + Diphosphate (R11025, EC 2.7.7.99). Catalysed by N-acetyl-alpha-D-muramate 1-phosphate uridylyltransferase: L483_02070.

[UDP-Glc biosynthesis, Glc => UDP-Glc (module M00549, complete in this genome)]
Step 1: alpha-D-Glucose => alpha-D-Glucose 6-phosphate. ATP + alpha-D-Glucose <=> ADP + alpha-D-Glucose 6-phosphate (R01786, EC 2.7.1.2). Catalysed by glucokinase: L483_04905.
Step 2: alpha-D-Glucose 6-phosphate => D-Glucose 1-phosphate. D-Glucose 1-phosphate <=> alpha-D-Glucose 6-phosphate (R00959, EC 5.4.2.2). Catalysed by phosphoglucomutase: L483_18760; phosphomannomutase / phosphoglucomutase: L483_06410, L483_31590.
Step 3: D-Glucose 1-phosphate => UDP-glucose. UTP + D-Glucose 1-phosphate <=> Diphosphate + UDP-glucose (R00289, EC 2.7.7.9). Catalysed by UTP--glucose-1-phosphate uridylyltransferase: L483_21425.

[UDP-QuiNAc biosynthesis, UDP-GlcNAc => UDP-QuiNAc (module M01009, complete in this genome)]
Step 1: UDP-N-acetyl-alpha-D-glucosamine => UDP-2-acetamido-4-dehydro-2,6-dideoxyglucose. UDP-N-acetyl-alpha-D-glucosamine <=> UDP-2-acetamido-4-dehydro-2,6-dideoxyglucose + H2O (R10266, EC 4.2.1.135). Catalysed by UDP-N-acetylglucosamine 4,6-dehydratase: L483_06580.
Step 2: UDP-2-acetamido-4-dehydro-2,6-dideoxyglucose => UDP-2-acetamido-2,6-dideoxy-alpha-D-glucose. UDP-2-acetamido-4-dehydro-2,6-dideoxyglucose + NADPH + H+ <=> UDP-2-acetamido-2,6-dideoxy-alpha-D-glucose + NADP+ (R12556, EC 1.1.1.426). Catalysed by UDP-N-acetyl-alpha-D-quinovosamine dehydrogenase: L483_06570. Alternatively: UDP-2-acetamido-4-dehydro-2,6-dideoxyglucose + NADH + H+ <=> UDP-2-acetamido-2,6-dideoxy-alpha-D-glucose + NAD+ (R12760, EC 1.1.1.426). Catalysed by UDP-N-acetyl-alpha-D-quinovosamine dehydrogenase: L483_06570.

[GDP-Man biosynthesis, Fru-6P => GDP-Man (module M01000, complete in this genome)]
Step 1: D-Fructose 6-phosphate <=> D-Mannose 6-phosphate. D-Mannose 6-phosphate <=> D-Fructose 6-phosphate (R00772, EC 5.3.1.8). Catalysed by mannose-1-phosphate guanylyltransferase / mannose-6-phosphate isomerase: L483_06405, L483_27290.
Step 2: D-Mannose 6-phosphate <=> D-Mannose 1-phosphate (R01818, EC 5.4.2.8). Catalysed by phosphomannomutase / phosphoglucomutase: L483_06410, L483_31590.
Step 3: D-Mannose 1-phosphate => GDP-mannose. GTP + D-Mannose 1-phosphate <=> Diphosphate + GDP-mannose (R00885, EC 2.7.7.13). Catalysed by mannose-1-phosphate guanylyltransferase / mannose-6-phosphate isomerase: L483_06405, L483_27290.

[GDP-6-deoxy-Tal biosynthesis, GDP-Man => GDP-6-deoxy-Tal (module M01019, complete in this genome)]
Step 1: GDP-mannose => GDP-4-dehydro-6-deoxy-D-mannose. GDP-mannose <=> GDP-4-dehydro-6-deoxy-D-mannose + H2O (R00888, EC 4.2.1.47). Catalysed by GDPmannose 4,6-dehydratase: L483_06550.
Step 2: GDP-4-dehydro-6-deoxy-D-mannose => GDP-6-deoxy-D-talose. GDP-6-deoxy-D-talose + NAD+ <=> GDP-4-dehydro-6-deoxy-D-mannose + NADH + H+ (R03396, EC 1.1.1.135). Catalysed by GDP-6-deoxy-D-talose 4-dehydrogenase: L483_06555. Alternatively: GDP-6-deoxy-D-talose + NADP+ <=> GDP-4-dehydro-6-deoxy-D-mannose + NADPH + H+ (R03398, EC 1.1.1.135). Catalysed by GDP-6-deoxy-D-talose 4-dehydrogenase: L483_06555.

[UDP-GlcA/GalA biosynthesis, UDP-Glc => UDP-GlcA => UDP-GalA (module M00999, complete in this genome)]
Step 1: UDP-glucose => UDP-glucuronate. UDP-glucose + H2O + 2 NAD+ <=> UDP-glucuronate + 2 NADH + 2 H+ (R00286, EC 1.1.1.22). Catalysed by UDPglucose 6-dehydrogenase: L483_12855.
Step 2: UDP-glucuronate <=> UDP-D-galacturonate (R01385, EC 5.1.3.6). Catalysed by UDP-glucuronate 4-epimerase: L483_12850.

[CDP-Tyv biosynthesis, Glc-1P => CDP-Par => CDP-Tyv (module M01029, partly present)]
Step 1: D-Glucose 1-phosphate => CDP-glucose. CTP + D-Glucose 1-phosphate <=> Diphosphate + CDP-glucose (R00956, EC 2.7.7.33). Catalysed by glucose-1-phosphate cytidylyltransferase: L483_24205.
Step 2: CDP-glucose => CDP-4-dehydro-6-deoxy-D-glucose. CDP-glucose <=> CDP-4-dehydro-6-deoxy-D-glucose + H2O (R02426, EC 4.2.1.45). Catalysed by CDP-glucose 4,6-dehydratase: L483_24200.
Step 3: CDP-4-dehydro-6-deoxy-D-glucose => CDP-4-dehydro-3,6-dideoxy-D-glucose. CDP-4-dehydro-3,6-dideoxy-D-glucose + NAD+ + H2O <=> CDP-4-dehydro-6-deoxy-D-glucose + NADH + H+ (R03391, EC 1.17.1.1). Catalysed by CDP-4-dehydro-6-deoxyglucose reductase, E3: L483_31230; CDP-4-dehydro-6-deoxyglucose reductase, E1: L483_24195. Alternatively: CDP-4-dehydro-3,6-dideoxy-D-glucose + NADP+ + H2O <=> CDP-4-dehydro-6-deoxy-D-glucose + NADPH + H+ (R03392, EC 1.17.1.1). Catalysed by CDP-4-dehydro-6-deoxyglucose reductase, E3: L483_31230; CDP-4-dehydro-6-deoxyglucose reductase, E1: L483_24195.
Step 4: CDP-4-dehydro-3,6-dideoxy-D-glucose => CDP-3,6-dideoxy-D-glucose. Reaction R04265. No gene is listed for this step.
Step 5: CDP-3,6-dideoxy-D-glucose => CDP-3,6-dideoxy-D-mannose. Reaction R04266. No gene is listed for this step.

[GDP-DDmanHep biosynthesis, sedoheptulose-7P => GDP-DDmanHep (module M01028, partly present)]
Step 1: Sedoheptulose 7-phosphate <=> D-glycero-alpha-D-manno-Heptose 7-phosphate (R09769, EC 5.3.1.28). Catalysed by D-sedoheptulose 7-phosphate isomerase: L483_27045.
Step 2: D-glycero-alpha-D-manno-Heptose 7-phosphate => D-glycero-alpha-D-manno-Heptose 1,7-bisphosphate. Reaction R09770. No gene is listed for this step.
Step 3: D-glycero-alpha-D-manno-Heptose 1,7-bisphosphate => D-glycero-alpha-D-manno-Heptose 1-phosphate. D-glycero-alpha-D-manno-Heptose 1,7-bisphosphate + H2O <=> D-glycero-alpha-D-manno-Heptose 1-phosphate + Orthophosphate (R09771, EC 3.1.3.83). Catalysed by D-glycero-D-manno-heptose 1,7-bisphosphate phosphatase: L483_32350.
Step 4: D-glycero-alpha-D-manno-Heptose 1-phosphate => GDP-D-glycero-alpha-D-manno-heptose. Reaction R09772. No gene is listed for this step.

[Further reactions]
  UDP-N-acetyl-alpha-D-glucosamine <=> UDP-N-acetyl-D-mannosamine (R00420, EC 5.1.3.14). Catalysed by UDP-N-acetylglucosamine 2-epimerase (non-hydrolysing): L483_06595.
  UDP-glucose <=> UDP-alpha-D-galactose (R00291, EC 5.1.3.2). Catalysed by UDP-glucose 4-epimerase: L483_02640, L483_17820.
  GDP-mannose => GDP-D-mannuronate. GDP-mannose + H2O + 2 NAD+ <=> GDP-D-mannuronate + 2 NADH + 2 H+ (R00880, EC 1.1.1.132). Catalysed by GDP-mannose 6-dehydrogenase: L483_27235.
  alpha-D-Glucose 6-phosphate <=> D-Fructose 6-phosphate (R13199, EC 5.3.1.9). Catalysed by glucose-6-phosphate isomerase: L483_06590, L483_28060.
  N-Acetyl-D-glucosamine => N-Acetyl-alpha-D-glucosamine 1-phosphate. N-Acetyl-D-glucosamine + ATP <=> N-Acetyl-alpha-D-glucosamine 1-phosphate + ADP (R08968, EC 2.7.1.162, 2.7.1.-). Catalysed by N-acetylmuramate 1-kinase: L483_02065.

[Modules complete in this genome]
  CMP-KDO biosynthesis, ribulose-5P => CMP-KDO (M00063)
  ADP-LDmanHep biosynthesis, sedoheptulose-7P => ADP-LDmanHep (M00064)
  UDP-Glc biosynthesis, Glc => UDP-Glc (M00549)
  dTDP-L-Rha biosynthesis, Glc-1P => dTDP-L-Rha (M00793)
  UDP-GlcNAc biosynthesis, prokaryotes, Fru-6P => UDP-GlcNAc (M00909)
  UDP-MurNAc biosynthesis, Fru-6P => UDP-MurNAc (M00995)
  UDP-GlcA/GalA biosynthesis, UDP-Glc => UDP-GlcA => UDP-GalA (M00999)
  UDP-QuiNAc biosynthesis, UDP-GlcNAc => UDP-QuiNAc (M01009)
  UDP-MurNAc biosynthesis, anhMurNAc => UDP-MurNAc (M00996)
  GDP-Man biosynthesis, Fru-6P => GDP-Man (M01000)
  GDP-6-deoxy-Tal biosynthesis, GDP-Man => GDP-6-deoxy-Tal (M01019)
